One subsystem of L_lactis_310 (DriesClose/Validation-PaRMMoSaHN), a genome-scale metabolic model of an organism or community that the file does not name: 4 reactions and 4 genes.

1. (S)-Lactate:ferricytochrome-c 2-oxidoreductase, EC 1.1.2.3
   2 Cytochrome c3+ + L-Lactate → 2 H+ + Pyruvate + 2 Cytochrome c2+  (cytosol)
   Genes: MAHDIM_07150

2. lactaldehyde:NADP+ oxidoreductase, EC 1.1.1.283
   NADP + Lactaldehyde ⇌ H+ + NADPH + 2-Oxopropanal  (cytosol)
   Genes: MAHDIM_01965 or MAHDIM_02315 or MAHDIM_10890
   KEGG R02260; MetaNetX MNXR101010

3. (S)-Lactaldehyde:NADP+ oxidoreductase, EC 1.1.1.283
   H+ + NADPH + 2-Oxopropanal → NADP + L-Lactaldehyde  (cytosol)
   Genes: MAHDIM_01965 or MAHDIM_02315 or MAHDIM_10890
   KEGG R02260; MetaNetX MNXR101010

4. lactaldehyde:NADP+ oxidoreductase, EC 1.1.1.283
   NADP + D-Lactaldehyde ⇌ H+ + NADPH + 2-Oxopropanal  (cytosol)
   Genes: MAHDIM_01965 or MAHDIM_02315 or MAHDIM_10890

Genes: MAHDIM_07150, MAHDIM_01965, MAHDIM_02315, MAHDIM_10890

Subsystem: methylglyoxal degradation V